A KEGG organism pathway
Organism: Selenomonas sp. TAMA-11512 (Prokaryotes > Bacteria > other Bacillota > Selenomonas)
Derived from the reference map by orthology, which does not show that the pathway is active here.
Only part of this genome's gene assignments is listed here.

Reaction sequence 1:
1. 5-(2-Hydroxyethyl)-4-methylthiazole => 4-Methyl-5-(2-phosphooxyethyl)thiazole. ATP + 5-(2-Hydroxyethyl)-4-methylthiazole <=> ADP + 4-Methyl-5-(2-phosphooxyethyl)thiazole (R04448, EC 2.7.1.50). Catalysed by hydroxyethylthiazole kinase: thiM (TAMA11512_20760).
2. New starting compound: 4-Amino-5-hydroxymethyl-2-methylpyrimidine => 4-Amino-2-methyl-5-(phosphooxymethyl)pyrimidine. ATP + 4-Amino-5-hydroxymethyl-2-methylpyrimidine <=> ADP + 4-Amino-2-methyl-5-(phosphooxymethyl)pyrimidine (R03471, EC 2.7.1.49). Catalysed by hydroxymethylpyrimidine kinase / phosphomethylpyrimidine kinase / thiamine-phosphate diphosphorylase: thiD (TAMA11512_20770).
3. 4-Amino-2-methyl-5-(phosphooxymethyl)pyrimidine => 4-Amino-5-hydroxymethyl-2-methylpyrimidine diphosphate. ATP + 4-Amino-2-methyl-5-(phosphooxymethyl)pyrimidine <=> ADP + 4-Amino-5-hydroxymethyl-2-methylpyrimidine diphosphate (R04509, EC 2.7.4.7). Catalysed by hydroxymethylpyrimidine kinase / phosphomethylpyrimidine kinase / thiamine-phosphate diphosphorylase: thiD.
4. 4-Amino-5-hydroxymethyl-2-methylpyrimidine diphosphate + 4-Methyl-5-(2-phosphooxyethyl)thiazole => Thiamin monophosphate. 4-Amino-5-hydroxymethyl-2-methylpyrimidine diphosphate + 4-Methyl-5-(2-phosphooxyethyl)thiazole <=> Diphosphate + Thiamin monophosphate (R03223, EC 2.5.1.3). Catalysed by thiamine-phosphate pyrophosphorylase: TAMA11512_03750; hydroxymethylpyrimidine kinase / phosphomethylpyrimidine kinase / thiamine-phosphate diphosphorylase: thiD.

Further reactions:
  L-Tyrosine => Iminoglycine. L-Tyrosine + S-Adenosyl-L-methionine + Reduced acceptor <=> Iminoglycine + 4-Cresol + 5'-Deoxyadenosine + L-Methionine + Acceptor (R10246, EC 4.1.99.19). Catalysed by 2-iminoacetate synthase: hydG (TAMA11512_05770).
  4-Amino-5-hydroxymethyl-2-methylpyrimidine diphosphate + 2-(2-Carboxy-4-methylthiazol-5-yl)ethyl phosphate => Thiamin monophosphate. 4-Amino-5-hydroxymethyl-2-methylpyrimidine diphosphate + 2-(2-Carboxy-4-methylthiazol-5-yl)ethyl phosphate <=> Thiamin monophosphate + Diphosphate + CO2 (R10712, EC 2.5.1.3). Catalysed by thiamine-phosphate pyrophosphorylase: TAMA11512_03750; hydroxymethylpyrimidine kinase / phosphomethylpyrimidine kinase / thiamine-phosphate diphosphorylase: thiD.
  Thiamin monophosphate => Thiamine. Thiamin monophosphate + H2O <=> Thiamine + Orthophosphate (R02135, EC 3.1.3.100). Catalysed by ribosome biogenesis GTPase / thiamine phosphate phosphatase: rsgA (TAMA11512_08310).
  Thiamine => Thiamin diphosphate. ATP + Thiamine <=> AMP + Thiamin diphosphate (R00619, EC 2.7.6.2). Catalysed by thiamine pyrophosphokinase: TAMA11512_13400.
  Thiamin diphosphate => Thiamin monophosphate. Thiamin diphosphate + H2O <=> Thiamin monophosphate + Orthophosphate (R00615, EC 3.6.1.-). Catalysed by ribosome biogenesis GTPase / thiamine phosphate phosphatase: rsgA.
  Thiamin diphosphate => Thiamin triphosphate. Thiamin diphosphate + ADP <=> Thiamin triphosphate + AMP (R11319, EC 2.7.4.3). Catalysed by adenylate kinase: TAMA11512_15990.
  D-Glyceraldehyde 3-phosphate + Pyruvate => 1-Deoxy-D-xylulose 5-phosphate. Pyruvate + D-Glyceraldehyde 3-phosphate <=> 1-Deoxy-D-xylulose 5-phosphate + CO2 (R05636, EC 2.2.1.7). Catalysed by 1-deoxy-D-xylulose-5-phosphate synthase: dxs (TAMA11512_12670).

Name of this pathway: Thiamine metabolism - Selenomonas sp. TAMA-11512
KEGG pathway selm00730
Class: Metabolism > Metabolism of cofactors and vitamins

Modules complete in this genome:
  Thiamine salvage pathway, HMP/HET => TMP (M00899)
